Pathway: DNA replication - Synechocystis sp. LKSZ1
KEGG pathway syns03030
Organism: Synechocystis sp. LKSZ1 (Prokaryotes > Bacteria > Cyanobacteriota > Synechocystis)
The steps and any description are KEGG's general ones. This genome's genes are matched to them by orthology.
Only part of this genome's gene assignments is listed here.
Class: Genetic Information Processing > Replication and repair

[Genes]
lig (OLK001_27320): DNA ligase (NAD+) [K01972; EC 6.5.1.2]
dnaB_1 (OLK001_10330): replicative DNA helicase [K02314; EC 5.6.2.3]
dnaG (OLK001_02560): DNA primase [K02316; EC 2.7.7.101]
polA (OLK001_15330): DNA polymerase I [K02335; EC 2.7.7.7]
dnaE_1 (OLK001_07470): DNA polymerase III subunit alpha [K02337; EC 2.7.7.7]
dnaE_2 (OLK001_30170): DNA polymerase III subunit alpha [K02337; EC 2.7.7.7]
dnaN (OLK001_04320): DNA polymerase III subunit beta [K02338; EC 2.7.7.7]
dnaX_1 (OLK001_09670): DNA polymerase III subunit delta' [K02341; EC 2.7.7.7]
dnaX_2 (OLK001_10130): DNA polymerase III subunit gamma/tau [K02343; EC 2.7.7.7]
ssb (OLK001_23060): single-strand DNA-binding protein [K03111]
rnhA (OLK001_14330): ribonuclease HI [K03469; EC 3.1.26.4]
rhnB (OLK001_22270): ribonuclease HII [K03470; EC 3.1.26.4]
